One subsystem of Path2Models BMID000000140249, a genome-scale metabolic model of Granulicella mallensis (strain ATCC BAA-1857 / DSM 23137 / MP5ACTX8): 5 reactions and 12 genes.
The model assigns no subsystems; reactions are grouped by the KEGG pathway of their KEGG reaction, so a group may be only a fragment of its pathway. Arrows are two-way because the pipeline did not curate directions.

1. acyl-CoA:1-acyl-sn-glycerol-3-phosphate 2-O-acyltransferase, EC 2.3.1.51
   a 1,2-diacylglycerol-3-phosphate + CoA ⇌ 1-acyl-sn-glycerol 3-phosphate + acyl-CoA  (intracellular)
   Genes: AciX8_0053 or AciX8_0783 or AciX8_2145
   KEGG R02241

2. acyl-CoA:sn-glycerol-3-phosphate 1-O-acyltransferase, EC 2.3.1.15
   CoA + 1-acyl-sn-glycerol 3-phosphate ⇌ acyl-CoA + sn-glycerol 3-phosphate(2-)  (intracellular)
   Genes: AciX8_1205 or AciX8_4370
   KEGG R00851

3. ATP:glycerol 3-phosphotransferase, EC 2.7.1.30
   H(+) + sn-glycerol 3-phosphate(2-) + ADP ⇌ ATP + alditol  (intracellular)
   Genes: AciX8_2529
   KEGG R00847

4. sn-glycerol-3-phosphate phosphohydrolase, EC 3.1.3.21
   H2O + sn-glycerol 3-phosphate(2-) ⇌ alditol + phosphate  (intracellular)
   Genes: AciX8_2529
   KEGG R00841

5. Digalactosyl-diacylglycerol galactohydrolase, EC 3.2.1.22
   3-[alpha-D-galactosyl-(1->6)-beta-D-galactosyl]-1,2-diacyl-sn-glycerol + H2O ⇌ D-galactopyranose + 1,2-diacyl-3-beta-D-galactosyl-sn-glycerol  (intracellular)
   Genes: AciX8_0850 or AciX8_0890 or AciX8_2696 or AciX8_3428 or AciX8_4018 or AciX8_4774
   KEGG R04470

Subsystem: Glycerolipid metabolism